Nitrogen metabolism in Escherichia coli P0304777 8
Subsystem of AGORA2 Escherichia coli P0304777 8, a genome-scale metabolic model of Escherichia coli P0304777 8, version 2.01. It holds 6 reactions and 3 genes.

reaction | equation | compartment | EC | gene rule | PMID
carbamate hydro-lyase | Cyanate + H2O -> Carbamate | cytosol | 4.2.1.104 | ECP03047778_RS01605 | -
carbamate hydro-lyase | Carbamate + 2 H+ <-> CO2 + Ammonium | cytosol | 4.2.1.104 | ECP03047778_RS01605 | -
Cyanate C-N-lyase | Cyanate + H+ + Bicarbonate <-> Carbamate + CO2 | cytosol | - | ECP03047778_RS01605 | -
nitric oxide dioxygenase | NADH + 2 Nitric oxide + 2 O2 -> H+ + NAD+ + 2 Nitrate | cytosol | 1.14.12.17 | 1116169.3.2565_88.peg | -
nitric oxide dioxygenase | NADPH + 2 Nitric oxide + 2 O2 -> H+ + NADP+ + 2 Nitrate | cytosol | 1.14.12.17 | 1116169.3.2565_88.peg | -
Ureidoglycolate hydrolase | H2O + 2 H+ + (-)-Ureidoglycolate -> CO2 + glyoxylate + 2 Ammonium | cytosol | 3.5.3.19 | ECP03047778_RS02390 | -